Cardiolipin Biosynthesis CL(16:0/18:1(9Z)/20:4(8Z,11Z,14Z,17Z)/20:4(8Z,11Z,14Z,17Z)) (SMP0083695, PW084713)

Organism: Caenorhabditis elegans
Category: Metabolic

Steps
1. NADH + Dihydroxyacetone phosphate + Hydrogen Ion => NAD + Glycerol 3-phosphate; catalysed by Glycerol-3-phosphate dehydrogenase [NAD(+)], cytoplasmic (gpdh-2)
2. Palmityl-CoA + Glycerol 3-phosphate => Coenzyme A + LPA(16:0/0:0); catalysed by Probable glycerol-3-phosphate acyltransferase, mitochondrial (acl-6)
3. Oleoyl-CoA + LPA(16:0/0:0) => Coenzyme A + PA(16:0/18:1(9Z)); catalysed by Putative 1-acyl-sn-glycerol-3-phosphate acyltransferase acl-1 (acl-1)
4. Transport: PA(16:0/18:1(9Z)) [Mitochondrial Outer Membrane] => PA(16:0/18:1(9Z)) [Mitochondrial Inner Membrane]
5. PA(16:0/18:1(9Z)) + Cytidine triphosphate => CDP-DG(16:0/18:1(9Z)) + Pyrophosphate; catalysed by Phosphatidate cytidylyltransferase (cdgs-1); EC 2.7.7.41
6. CDP-DG(16:0/18:1(9Z)) + Glycerol 3-phosphate => Cytidine monophosphate + PGP(16:0/18:1(9Z)); catalysed by CDP-diacylglycerol--glycerol-3-phosphate 3-phosphatidyltransferase (pgs-1); EC 2.7.8.5
7. Water + PGP(16:0/18:1(9Z)) => PG(16:0/18:1(9Z)) + Phosphate; catalysed by Uncharacterized protein (F13D11.3)
8. PG(16:0/18:1(9Z)) + CDP-DG(20:4(8Z,11Z,14Z,17Z)/20:4(8Z,11Z,14Z,17Z)) => Cytidine monophosphate + CL(16:0/18:1(9Z)/20:4(8Z,11Z,14Z,17Z)/20:4(8Z,11Z,14Z,17Z)); catalysed by Probable cardiolipin synthase (CMP-forming) (crls-1)

Linked pathways
Glycolysis via Dihydroxyacetone phosphate

Proteins
Probable glycerol-3-phosphate dehydrogenase 2 (gpdh-2, P34517); Probable cardiolipin synthase (CMP-forming) (crls-1, O01916); Uncharacterized protein (F13D11.3, Q19388); CDP-diacylglycerol--glycerol-3-phosphate 3-phosphatidyltransferase (pgs-1, Q9BL79); Phosphatidate cytidylyltransferase (cdgs-1, P53439); Putative 1-acyl-sn-glycerol-3-phosphate acyltransferase acl-1 (acl-1, Q93841); Probable glycerol-3-phosphate acyltransferase, mitochondrial (acl-6, Q22949)

Metabolites
CDP-DG(16:0/18:1(9Z)); CDP-DG(20:4(8Z,11Z,14Z,17Z)/20:4(8Z,11Z,14Z,17Z)); CL(16:0/18:1(9Z)/20:4(8Z,11Z,14Z,17Z)/20:4(8Z,11Z,14Z,17Z)); Coenzyme A; Cytidine monophosphate; Cytidine triphosphate; Dihydroxyacetone phosphate; Glycerol 3-phosphate; Hydrogen Ion; LPA(16:0/0:0); NAD; NADH; Oleoyl-CoA; PA(16:0/18:1(9Z)); PG(16:0/18:1(9Z)); PGP(16:0/18:1(9Z)); Palmityl-CoA; Phosphate; Pyrophosphate; Water

Summary
Cardiolipin (CL) is an important component of the inner mitochondrial membrane where it constitutes about 20% of the total lipid composition. It is essential for the optimal function of numerous enzymes that are involved in mitochondrial energy metabolism (Wikipedia). Cardiolipin biosynthesis occurs mainly in the mitochondria, but there also exists an alternative synthesis route for CDP-diacylglycerol that takes place in the endoplasmic reticulum. This second route may supplement this pathway. All membrane-localized enzymes are coloured dark green in the image. First, dihydroxyacetone phosphate (or glycerone phosphate) from glycolysis is used by the cytosolic enzyme glycerol-3-phosphate dehydrogenase [NAD(+)] to synthesize sn-glycerol 3-phosphate. Second, the mitochondrial outer membrane enzyme glycerol-3-phosphate acyltransferase esterifies an acyl-group to the sn-1 position of sn-glycerol 3-phosphate to form 1-acyl-sn-glycerol 3-phosphate (lysophosphatidic acid or LPA). Third, the enzyme 1-acyl-sn-glycerol-3-phosphate acyltransferase converts LPA into phosphatidic acid (PA or 1,2-diacyl-sn-glycerol 3-phosphate) by esterifying an acyl-group to the sn-2 position of the glycerol backbone. PA is then transferred to the inner mitochondrial membrane to continue cardiolipin synthesis. Fourth, magnesium-dependent phosphatidate cytidylyltransferase catalyzes the conversion of PA into CDP-diacylglycerol. Fifth, CDP-diacylglycerol--glycerol-3-phosphate 3-phosphatidyltransferase synthesizes phosphatidylglycerophosphate (PGP). Sixth, phosphatidylglycerophosphatase and protein-tyrosine phosphatase dephosphorylates PGP to form phosphatidylglycerol (PG). Last, cardiolipin synthase catalyzes the synthesis of cardiolipin by transferring a phosphatidyl group from a second CDP-diacylglycerol to PG.